Latilactobacillus_fuchuensis_ELA214068_testmultiplegenomes (TheMEMOLab/SalmonMicrobialGenomeAtlas_SMGA): Glutathione metabolism
Organism: Latilactobacillus fuchuensis
4 reactions and 3 genes.
The model file names no subsystems; reactions are grouped by the subsystem or pathway that their identifiers have in BiGG, VMH, KEGG or MetaCyc, so a group may be only a fragment of its pathway.

- H2O + Cys Gly <=> Glycine + L-Cysteine in the cytosol. L cysteinylglycine dipeptidase (EC 3.4.11.1, 3.4.11.2, 3.4.11.23), encoded by Latilactobacillus_fuchuensis_ELA214068__testmultiplegenomes.RAST.CDS.171.
- ATP + L-Glutamate + L-Cysteine => H+ + ADP + Phosphate + Gamma-L-Glutamyl-L-cysteine in the cytosol. L glutamate L cysteine gamma ligase ADP forming (EC 6.3.2.2), encoded by Latilactobacillus_fuchuensis_ELA214068__testmultiplegenomes.RAST.CDS.1302.
- ATP + Glycine + Gamma-L-Glutamyl-L-cysteine => H+ + ADP + Phosphate + Reduced glutathione in the cytosol. gamma L glutamyl L cysteine glycine ligase ADP forming (EC 6.3.2.3), encoded by Latilactobacillus_fuchuensis_ELA214068__testmultiplegenomes.RAST.CDS.1302.
- Hydrogen peroxide + 2 Reduced glutathione => 2 H2O + Oxidized glutathione in the cytosol. glutathione hydrogen peroxide oxidoreductase (EC 1.11.1.9), encoded by Latilactobacillus_fuchuensis_ELA214068__testmultiplegenomes.RAST.CDS.81.